Nucleotide salvage pathway in Streptococcus agalactiae str Gottschalk 999B
Subsystem of AGORA2 Streptococcus agalactiae str Gottschalk 999B, a genome-scale metabolic model of Streptococcus agalactiae str Gottschalk 999B, version 2.01. It holds 4 reactions and 8 genes.

reaction | equation | compartment | EC | gene rule | PMID
ADPT: Adenine Phosphoribosyltransferase | Adenine + 5-Phospho-alpha-D-ribose 1-diphosphate → AMP + Diphosphate | cytosol | 2.4.2.7, 2.4.2.8 | SAG0216_RS118790 or WP_000365344.1 | -
GUAPRT: Guanine Phosphoribosyltransferase | Guanine + 5-Phospho-alpha-D-ribose 1-diphosphate → GMP + Diphosphate | cytosol | 2.4.2.22, 2.4.2.7, 2.4.2.8 | SAG0216_RS117775 or hpt | -
HXPRT: Hypoxanthine Phosphoribosyltransferase (Hypoxanthine) | Hypoxanthine + 5-Phospho-alpha-D-ribose 1-diphosphate → IMP + Diphosphate | cytosol | 2.4.2.8 | hpt or SAG0216_RS117775 | -
UPPRT: uracil phosphoribosyltransferase | 5-Phospho-alpha-D-ribose 1-diphosphate + uracil → Diphosphate + UMP | cytosol | 2.4.2.9 | (upp or SAG0216_RS120150 or QOR44_RS02145 or SAG0216_RS115265) and SAG0216_RS120150 | -

Genes: SAG0216_RS118790, WP_000365344.1, SAG0216_RS117775, hpt, upp, SAG0216_RS120150, QOR44_RS02145, SAG0216_RS115265